Retinol metabolism in Homo sapiens
Subsystem of model_modified (SysBioChalmers/EnzymeConstrained_humanModels), a genome-scale metabolic model of Homo sapiens. It holds 51 reactions and 28 genes.

- NADP+ + retinol -> H+ + NADPH + retinal in the endoplasmic reticulum. NADP-Retinol Dehydrogenase (EC 1.1.1.300), encoded by RDH11 or RDH10.
- H2O + NAD+ + retinal -> 2 H+ + NADH + retinoate in the endoplasmic reticulum. Retinal:NAD+ Oxidoreductase (EC 1.2.1.36), encoded by ALDH1A1.
- H+ + NADPH + O2 + retinoate -> 18-hydroxy-all-trans-retinoate + H2O + NADP+ in the endoplasmic reticulum. HMR_6658 (EC 1.14.14.1), encoded by CYP2D6 or CYP3A5 or CYP2E1 or CYP2J2 or CYP1B1. PMID 12091498, 10823918.
- 9-cis-retinoate <-> retinoate in the endoplasmic reticulum. HMR_6660, no gene assigned. PMID 9647871.
- 13-cis-retinal + H2O + NAD+ <-> 2 H+ + NADH + retinoate in the endoplasmic reticulum. HMR_6674 (EC 1.2.1.36), encoded by ALDH1A1. PMID 10559215.
- H+ + NADPH + O2 + retinoate -> 4-hydroxy-all-trans-retinoate + H2O + NADP+ in the endoplasmic reticulum. HMR_6701 (EC 1.14.-.-), encoded by CYP26A1.
- 4-hydroxy-all-trans-retinoate + NADPH + O2 -> 4-oxo-all-trans-retinoate + H+ + H2O + NADP+ in the endoplasmic reticulum. HMR_6703 (EC 1.14.-.-), encoded by CYP26B1.
- H+ + NADPH + O2 + retinal -> 4-OH-retinal + H2O + NADP+ in the endoplasmic reticulum. HMR_6649 (EC 1.14.14.1), encoded by CYP1A2. PMID 9647871.
- NAD+ + retinol -> H+ + NADH + retinal in the endoplasmic reticulum. Alcohol Dehydrogenase (EC 1.1.1.1, 1.1.1.105), encoded by HSD17B6 or RDH5 or ADH5.
- H+ + NADPH + O2 + retinol -> 4-hydroxyvitamin A1 + H2O + NADP+ in the endoplasmic reticulum. HMR_6642 (EC 1.14.-.-), encoded by CYP26B1. PMID 9581846.
- 9-cis-retinal + H+ + NADH <-> 9-cis-retinol + NAD+ in the cytosol. HMR_6644 (EC 1.1.1.105), encoded by HSD17B6 or RDH5 or RDH16 or DHRS4 or DHRS4L2 or RBP3.
- 9-cis-retinal + H2O + NAD+ <-> 9-cis-retinoate + 2 H+ + NADH in the endoplasmic reticulum. HMR_6652 (EC 1.2.1.36), encoded by ALDH1A1. PMID 11007799, 11279029, 10559215.
- 9-cis-retinoate + NADPH + O2 -> 4-oxo-9-cis-retinoate + H+ + H2O + NADP+ in the endoplasmic reticulum. HMR_6665 (EC 1.14.-.-), encoded by CYP26B1. PMID 12091498, 10823918.
- 4-oxo-9-cis-retinoate + UDP-glucuronate -> 4-oxo-9-cis-retinoyl-beta-glucuronide + UDP in the endoplasmic reticulum. HMR_6669 (EC 2.4.1.17), encoded by UGT2B10. PMID 8295481.
- 9-cis-retinal + H+ + NADPH + O2 -> 4-OH-9-cis-retinal + H2O + NADP+ in the endoplasmic reticulum. HMR_6654 (EC 1.14.14.1), encoded by CYP1A2. PMID 9647871.
- 4-OH-9-cis-retinal + NADPH + O2 -> 4-oxo-9-cis-retinal + H+ + H2O + NADP+ in the endoplasmic reticulum. HMR_6656 (EC 1.14.14.1), encoded by CYP1A2.
- 4-OH-9-cis-retinal + NADPH + O2 -> 4-oxo-9-cis-retinal + H+ + H2O + NADP+ in the cytosol. HMR_6655 (EC 1.14.14.1), encoded by CYP1A2.
- 9-cis-retinoate <-> retinoate in the cytosol. HMR_6659, no gene assigned. PMID 9647871.
- H+ + NADPH + O2 + retinoate -> 18-hydroxy-all-trans-retinoate + H2O + NADP+ in the cytosol. HMR_6657 (EC 1.14.14.1), encoded by CYP2D6 or CYP3A5 or CYP2E1 or CYP2J2 or CYP1B1. PMID 12091498, 10823918.
- 13-cis-retinoate <-> retinoate in the cytosol. HMR_6661, encoded by GSTM1. PMID 9647871.
- H+ + NADPH + O2 + retinoate -> 4-hydroxy-all-trans-retinoate + H2O + NADP+ in the cytosol. HMR_6700 (EC 1.14.-.-), encoded by CYP26A1.
- 4-hydroxy-all-trans-retinoate + NADPH + O2 -> 4-oxo-all-trans-retinoate + H+ + H2O + NADP+ in the cytosol. HMR_6702 (EC 1.14.-.-), encoded by CYP26B1.
- H+ + NADPH + O2 + retinoate -> 4-hydroxyretinoic acid + H2O + NADP+ in the cytosol. HMR_8700, encoded by CYP2J2.
- 9-cis-retinoate + NADPH + O2 -> 4-oxo-9-cis-retinoate + H+ + H2O + NADP+ in the cytosol. HMR_6664 (EC 1.14.-.-), encoded by CYP26B1. PMID 12091498, 10823918.
- 4-oxo-9-cis-retinoate + UDP-glucuronate <-> 4-oxo-9-cis-retinoyl-beta-glucuronide + UDP in the cytosol. HMR_6668 (EC 2.4.1.17), encoded by UGT2B10. PMID 8295481.
- 13-cis-retinal + H2O + NAD+ <-> 13-cis-retinoate + 2 H+ + NADH in the cytosol. HMR_6675 (EC 1.2.1.36), encoded by ALDH1A1. PMID 10559215, 11007799.
- 13-cis-retinoate + H+ + NADPH + O2 -> 5,8-epoxy-13-cis-retinoate + H2O + NADP+ in the cytosol. HMR_6687 (EC 1.14.-.-), encoded by CYP26B1. PMID 11221542.
- 13-cis-retinal + H2O + NAD+ <-> 13-cis-retinoate + 2 H+ + NADH in the endoplasmic reticulum. HMR_6676 (EC 1.2.1.36), encoded by ALDH1A1. PMID 10559215, 11007799.
- 13-cis-retinoate + H+ + NADPH + O2 -> 4-oxo-13-cis-retinoate + H2O + NADP+ in the endoplasmic reticulum. HMR_6682 (EC 1.14.-.-), encoded by CYP26B1. PMID 12091498, 10823918.
- 13-cis-retinal + H+ + NADPH + O2 -> 4-OH-13-cis-retinal + H2O + NADP+ in the cytosol. HMR_6677 (EC 1.14.-.-), encoded by CYP26A1. PMID 9647871.
- 13-cis-retinal + H+ + NADPH + O2 -> 4-OH-13-cis-retinal + H2O + NADP+ in the endoplasmic reticulum. HMR_6678 (EC 1.14.-.-), encoded by CYP26A1. PMID 9647871.
- A2PE-H2 + H2O <-> APE + H+ + retinal in the cytosol. HMR_6691, no gene assigned.
- APE + H+ + H2O <-> PE-LD pool + retinal in the cytosol. HMR_6690, no gene assigned.
- H2O + NAD+ + retinal -> 2 H+ + NADH + retinoate in the cytosol. HMR_6646 (EC 1.2.1.36), encoded by ALDH1A1.
- retinal -> 11-cis-retinal in the cytosol. HMR_6651, encoded by RBP2.
- 11-cis-retinal + H+ + NADH <-> 11-cis-retinol + NAD+ in the cytosol. HMR_6638 (EC 1.1.1.105), encoded by HSD17B6 or RDH5 or RDH16 or DHRS4 or DHRS4L2 or RBP3.
- 11-cis-retinol + PC-LD pool -> 11-cis-retinyl-palmitate + 1-lysolecithin pool in the cytosol. HMR_6639 (EC 2.3.1.135, 2.3.1.75), encoded by DGAT1.
- 11-cis-retinol + palmitoyl-CoA <-> 11-cis-retinyl-palmitate + CoA in the cytosol. HMR_6671 (EC 2.3.1.75, 2.3.1.76, 2.3.1.135), encoded by DGAT1.
- 11-cis-retinal + H+ + NADPH <-> 11-cis-retinol + NADP+ in the cytosol. HMR_8709 (EC 1.1.1.105), encoded by HSD17B6 or RDH5 or RDH16 or DHRS4 or DHRS4L2 or RBP3.
- 11-cis-retinol <-> retinol in the cytosol. HMR_8711, no gene assigned.
- NADP+ + retinol -> H+ + NADPH + retinal in the cytosol. HMR_6630 (EC 1.1.1.300), encoded by RDH11 or RDH10.
- 9-cis-retinal <-> retinal in the cytosol. HMR_8702, no gene assigned.
- 13-cis-retinal <-> retinal in the cytosol. HMR 6672, no gene assigned. PMID 9647871.
- NAD+ + retinol -> H+ + NADH + retinal in the cytosol. HMR_6631 (EC 1.1.1.1, 1.1.1.105), encoded by HSD17B6 or RDH5 or ADH5.
- NADPH + O2 + retinol -> 4-oxoretinol + H+ + H2O + NADP+ in the cytosol. HMR_6634 (EC 1.14.-.-), encoded by CYP26A1.
- PC-LD pool + retinol -> 1-lysolecithin pool + retinyl-ester in the cytosol. HMR_6635 (EC 2.3.1.135, 2.3.1.75), encoded by DGAT1.
- H2O + retinyl-ester -> fatty acid-retinol pool + retinol in the cytosol. HMR_6636 (EC 3.1.1.1, 3.1.1.3), encoded by DAGLB or CEL or CES3 or CES2 or PNPLA2 or PNLIPRP2.
- H+ + NADPH + O2 + retinol -> 4-hydroxyvitamin A1 + H2O + NADP+ in the cytosol. HMR_6641 (EC 1.14.-.-), encoded by CYP26B1. PMID 9581846.
- A2PE-H2 + FAD <-> A2PE + FADH2 in the cytosol. HMR_6692, no gene assigned.
- A2PE + H2O <-> N-retinylidene-N-retinylethanolamine + phosphatidate-LD-PE pool in the cytosol. HMR_6693, no gene assigned.
- 13-cis-retinal + H+ + NADH <-> 13-cis-retinol + NAD+ in the cytosol. HMR_8710 (EC 1.1.1.315), encoded by RDH5.

Genes: RDH11, RDH10, HSD17B6, RDH5, ADH5, CYP26A1, DGAT1, DAGLB, CEL, CES3, CES2, PNPLA2, PNLIPRP2, RDH16, DHRS4, DHRS4L2, RBP3, CYP26B1, ALDH1A1, CYP1A2, RBP2, CYP2D6, CYP3A5, CYP2E1, CYP2J2, CYP1B1, GSTM1, UGT2B10